Porphyrin and chlorophyll metabolism in Neisseria bacilliformis
Subsystem of 267212.13 (emmamglass/ProbioticsAndWomensHealth), a genome-scale metabolic model of Neisseria bacilliformis. It holds 22 reactions and 30 genes.
The model file names no subsystems; reactions are grouped by the subsystem or pathway that their identifiers have in BiGG, VMH, KEGG or MetaCyc, so a group may be only a fragment of its pathway.
Identifiers like bpl:BURPS1106A_1037 are KEGG genes, often of other species, which seem to stand in for this genome's matching genes.

1. CobT (rxn38087_c), EC 2.4.2.21
   Nicotinate ribonucleotide + Dimethylbenzimidazole <=> Niacin + H+ + alpha-Ribazole 5'-phosphate  (cytosol)
   Genes: bpl:BURPS1106A_1037 or bpsa:BBU_1201

2. alpha-ribazole 5-phosphate phosphatase (rxn03150_c), EC 3.1.3.73
   alpha-Ribazole 5'-phosphate + H2O => alpha-Ribazole + Phosphate  (cytosol)
   Genes: kre:GWK63_00375

3. ATP:cobinamide Cobeta-adenosyltransferase (rxn05029_c), EC 2.5.1.17
   Cobinamide + ATP <=> Triphosphate + Adenosyl cobinamide  (cytosol)
   Genes: mgm:Mmc1_0537

4. ATP:cob(I)yrinic acid-a,c-diamide Cobeta-adenosyltransferase (rxn03535_c), EC 2.5.1.17
   Cob(I)yrinate diamide + ATP <=> Adenosyl cobyrinate diamide + Triphosphate  (cytosol)
   Genes: mgm:Mmc1_0537

5. Atp:Cob(I)Alamin Co-Beta-Adenosyltransferase (rxn08194_c), EC 2.5.1.17
   Cbl + ATP <=> Calomide + Triphosphate  (cytosol)
   Genes: mgm:Mmc1_0537

6. Magnesium-protoporphyrin IX chelatase (rxn38539_c), EC 6.6.1.1
   Mg + Protoporphyrin + H2O + ATP <=> Mg-protoporphyrin IX + ADP + Phosphate + 3 H+  (cytosol)
   Genes: ssg:Selsp_1208 or mka:MK0192 or sna:Snas_3594

7. FCLT (rxn30378_c), EC 4.99.1.1
   Protoporphyrin + Fe2+ <=> Heme + 2 H+  (cytosol)
   Genes: nek:CGZ77_05955

8. Hydrogenobyrinic-Acid-A,C-Diamide:Cobalt Cobalt-Ligase (Adp-Forming) (rxn10476_c), EC 6.6.1.2
   Co2+ + Hydrogenobyrinate diamide + H2O + ATP <=> Cob(II)yrinate diamide + ADP + Phosphate + 5 H+  (cytosol)
   Genes: xba:C7S18_23995

9. (S)-4-Amino-5-oxopentanoate 4,5-aminomutase (rxn38136_c), EC 5.4.3.8
   L-Glutamate1-semialdehyde <=> 5-Aminolevulinate  (cytosol)
   Genes: nfa:NFA_14400 or nek:CGZ77_09550

10. 5-Aminolevulinate hydro-lyase(adding 5-aminolevulinate and (rxn28081_c), EC 4.2.1.24
   2 5-Aminolevulinate => Porphobilinogen + 2 H2O + H+  (cytosol)
   Genes: nsf:FAH66_04515

11. (4-[2-carboxyethyl]-3-[carboxymethyl]pyrrol-2-yl)methyltransferase (hydrolysing) (rxn30743_c), EC 2.5.1.61, 4.3.1.8
   H2O + 4 Porphobilinogen => Hydroxymethylbilane + 4 NH3  (cytosol)
   Genes: nek:CGZ77_00235

12. Hydroxymethylbilane hydro-lyase(cyclizing) (rxn31104_c), EC 4.2.1.75
   Hydroxymethylbilane <=> H2O + UroporphyrinogenIII  (cytosol)
   Genes: nek:CGZ77_00240 or nmv:NITMOv2_1602

13. Uroporphyrinogen Methyltransferase (rxn35413_c), EC 2.1.1.107
   UroporphyrinogenIII + 2 S-Adenosyl-L-methionine <=> 2 S-Adenosyl-homocysteine + H+ + Precorrin 2  (cytosol)
   Genes: nzl:D0T92_04370 or nel:NELON_08735 or nmv:NITMOv2_1602

14. S-Adenosyl-L-Methionine:Cobalt-Precorrin-5B (C1)-Methyltransferase (rxn07587_c), EC 2.1.1.195
   Cobalt-precorrin 5B + S-Adenosyl-L-methionine <=> Cobalt-precorrin 6 + S-Adenosyl-homocysteine + H+  (cytosol)
   Genes: fpra:CG447_11805 or fpr:FP2_02770 or pth:PTH_0951

15. S-Adenosyl-L-methionine:uroporphyrin-III C-methyltransferase (rxn02774_c), EC 1.3.1.76
   Precorrin 2 + NAD <=> Sirohydrochlorin + NADH + 2 H+  (cytosol)
   Genes: nzl:D0T92_04370

16. Sirohydrochlorin Ferrochelatase (rxn28987_c), EC 4.99.1.4
   Fe2+ + Sirohydrochlorin <=> Siroheme + 2 H+  (cytosol)
   Genes: nzl:D0T92_04370

17. Anaerobic Cobalt Chelatase (rxn37661_c), EC 4.99.1.3
   Co2+ + Sirohydrochlorin <=> Cobalt-precorrin 2 + 2 H+  (cytosol)
   Genes: kal:KALB_1452

18. Uroporphyrinogen Iii Decarboxylase (rxn27432_c), EC 4.1.1.37
   4 H+ + UroporphyrinogenIII => 4 CO2 + CoproporphyrinogenIII  (cytosol)
   Genes: nek:CGZ77_09805

19. Coproporphyrinogen Iii Oxidase (rxn25989_c), EC 1.3.3.3
   CoproporphyrinogenIII + O2 + 2 H+ => ProtoporphyrinogenIX + 2 H2O + 2 CO2  (cytosol)
   Genes: nek:CGZ77_03795 or marf:CJ739_1416

20. Coproporphyrinogen-Iii:S-Adenosyl-L-Methionine Oxidoreductase(Decarboxylating) (rxn32318_c), EC 1.3.98.3, 1.3.99.22
   2 S-Adenosyl-L-methionine + CoproporphyrinogenIII <=> 2 5'-Deoxyadenosine + 2 CO2 + 2 L-Methionine + ProtoporphyrinogenIX  (cytosol)
   Genes: sth:STH483 or tim:GMBLW1_34430 or nek:CGZ77_00905

21. RXN-10642 (rxn35415_c), EC 4.1.1.37
   UroporphyrinogenI + 4 H+ => CoproporphyrinogenI + 4 CO2  (cytosol)
   Genes: nek:CGZ77_09805

22. Ferroxidase, Iron Ii:Oxygen Oxidoreductase (rxn31826_c), EC 1.16.3.1
   O2 + 4 H+ + 4 Fe2+ <=> 4 fe3 + 2 H2O  (cytosol)
   Genes: nek:CGZ77_08950 or nel:NELON_04920 or shum:STHU_50010